A KEGG organism pathway
Organism: Streptomyces sp. NL15-2K (Prokaryotes > Bacteria > Actinomycetota > Streptomyces) (part 7 of 11)
Derived from the reference map by orthology, which does not show that the pathway is active here.

Further reactions:
- (Gal)1 (GlcNAc)2 (S)2 <=> (Gal)1 (GlcNAc)1 (S)1. G13073 + H2O <=> G01391 + N-Acetyl-D-glucosamine 6-sulfate (R07810, EC 3.2.1.52). Catalysed by hexosaminidase: Q4V64_06545, Q4V64_19625, Q4V64_32495.
- L-Cystathionine <=> L-Cysteine. L-Cystathionine + H2O <=> L-Cysteine + Ammonia + 2-Oxobutanoate (R01001, EC 4.4.1.1). Catalysed by cystathionine gamma-lyase: Q4V64_25670.
- gamma-L-Glutamyl-L-propargylglycine <=> L-gamma-Glutamyl-(3R)-L-beta-ethynylserine. gamma-L-Glutamyl-L-propargylglycine + 2-Oxoglutarate + Oxygen <=> L-gamma-Glutamyl-(3R)-L-beta-ethynylserine + Succinate + CO2 (R12411, EC 1.14.11.-). Catalysed by L-gamma-glutamyl-L-propargylglycine hydroxylase: Q4V64_22330.
- N-Acetyl-D-mannosamine 6-phosphate <=> N-Acetylneuraminate 9-phosphate. N-Acetylneuraminate 9-phosphate + Orthophosphate <=> N-Acetyl-D-mannosamine 6-phosphate + Phosphoenolpyruvate + H2O (R04435, EC 2.5.1.56). Catalysed by N-acetylneuraminate synthase: Q4V64_32670.
- Very-long-chain acyl-CoA <=> Very-long-chain alpha-carboxyacyl-CoA. ATP + Very-long-chain acyl-CoA + HCO3- <=> ADP + Orthophosphate + Very-long-chain alpha-carboxyacyl-CoA (R13256, EC 6.4.1.-). Catalysed by acetyl-CoA/propionyl-CoA/long-chain acyl-CoA carboxylase, biotin carboxylase, biotin carboxyl carrier protein: Q4V64_32925; propionyl-CoA/long-chain acyl-CoA carboxylase carboxyl transferase subunit: Q4V64_32950; acyl-CoA carboxylase epsilon subunit: Q4V64_32945.
- Trehalose monomycolate <=> Trehalose dimycolate. 2 Trehalose monomycolate <=> alpha,alpha-Trehalose + Trehalose dimycolate (R13277, EC 2.3.1.122). Catalysed by diacylglycerol O-acyltransferase / trehalose O-mycolyltransferase / mycolyltransferase Ag85: Q4V64_17690.
- Trehalose monomycolate <=> mAGP. Trehalose monomycolate + AGP <=> alpha,alpha-Trehalose + mAGP (R13278, EC 2.3.1.-). Catalysed by diacylglycerol O-acyltransferase / trehalose O-mycolyltransferase / mycolyltransferase Ag85: Q4V64_17690.
- Trehalose monomycolate + D-Glucose <=> Glucose monomycolate. Trehalose monomycolate + D-Glucose <=> alpha,alpha-Trehalose + Glucose monomycolate (R13280, EC 2.3.1.-). Catalysed by diacylglycerol O-acyltransferase / trehalose O-mycolyltransferase / mycolyltransferase Ag85: Q4V64_17690.
- (2R)-3-Sulfolactate <=> 3-Sulfopyruvate. (2R)-3-Sulfolactate + NAD+ <=> 3-Sulfopyruvate + NADH + H+ (R07136, EC 1.1.1.37). Catalysed by malate dehydrogenase: Q4V64_32070.
- 3-Sulfopyruvate <=> Sulfoacetaldehyde. 3-Sulfopyruvate <=> Sulfoacetaldehyde + CO2 (R05774, EC 4.1.1.79). Catalysed by sulfopyruvate decarboxylase subunit alpha: Q4V64_24550; sulfopyruvate decarboxylase subunit beta: Q4V64_24555.
- L-Arginine <=> L-Ornithine + Urea. L-Arginine + H2O <=> L-Ornithine + Urea (R00551, EC 3.5.3.1). Catalysed by arginase: Q4V64_46970.
- 3-Oxopropanoate <=> Acetyl-CoA. 3-Oxopropanoate + CoA + NAD+ <=> Acetyl-CoA + CO2 + NADH + H+ (R00705, EC 1.2.1.18, 1.2.1.27). Catalysed by malonate-semialdehyde dehydrogenase (acetylating) / methylmalonate-semialdehyde dehydrogenase: mmsA (Q4V64_17915).
- 3-Oxopropanoate <=> Acetyl-CoA. 3-Oxopropanoate + CoA + NADP+ <=> Acetyl-CoA + CO2 + NADPH + H+ (R00706, EC 1.2.1.18). Catalysed by malonate-semialdehyde dehydrogenase (acetylating) / methylmalonate-semialdehyde dehydrogenase: mmsA.
- O-Phospho-L-homoserine <=> L-Threonine. O-Phospho-L-homoserine + H2O <=> L-Threonine + Orthophosphate (R01466, EC 4.2.3.1). Catalysed by threonine synthase: thrC (Q4V64_23455), thrC (Q4V64_35915).
- p-Cumate <=> cis-2,3-Dihydroxy-2,3-dihydro-p-cumate. p-Cumate + Oxygen + NADH + H+ <=> cis-2,3-Dihydroxy-2,3-dihydro-p-cumate + NAD+ (R05247, EC 1.14.12.25). Catalysed by p-cumate 2,3-dioxygenase subunit alpha: Q4V64_14280; p-cumate 2,3-dioxygenase subunit beta: Q4V64_14275.
- 2,3-Dihydroxy-p-cumate <=> 2-Hydroxy-3-carboxy-6-oxo-7-methylocta-2,4-dienoate. 2,3-Dihydroxy-p-cumate + Oxygen <=> 2-Hydroxy-3-carboxy-6-oxo-7-methylocta-2,4-dienoate (R05248, EC 1.13.11.-). Catalysed by 2,3-dihydroxy-p-cumate/2,3-dihydroxybenzoate 3,4-dioxygenase: Q4V64_14270.
- 2-Hydroxycyclohexane-1-carbonyl-CoA <=> 2-Oxocyclohexane-1-carbonyl-CoA. 2-Hydroxycyclohexane-1-carbonyl-CoA + NAD+ <=> 2-Oxocyclohexane-1-carbonyl-CoA + NADH + H+ (R05582, EC 1.1.1.-). Catalysed by 2-hydroxycyclohexanecarboxyl-CoA dehydrogenase: Q4V64_51120.
- (GalNAc)2 (GlcA)1 (S)1 <=> DWA-2. G13043 + H2O <=> DWA-2 + N-Acetylgalactosamine (R07824, EC 3.2.1.35). Catalysed by hyaluronoglucosaminidase: Q4V64_40140.
- Acetoacetate <=> (R)-3-Hydroxybutanoate. (R)-3-Hydroxybutanoate + NAD+ <=> Acetoacetate + NADH + H+ (R01361, EC 1.1.1.30). Catalysed by 3-hydroxybutyrate dehydrogenase: Q4V64_49815.
- Uracil <=> (Z)-3-Ureidoacrylate peracid. Uracil + Reduced FMN + Oxygen <=> (Z)-3-Ureidoacrylate peracid + FMN (R09936, EC 1.14.99.46). Catalysed by pyrimidine oxygenase: Q4V64_15720, rutA (Q4V64_27055); flavin reductase: Q4V64_49850.
- 3-Aminopropanal <=> beta-Alanine. 3-Aminopropanal + NAD+ + H2O <=> beta-Alanine + NADH + H+ (R00904, EC 1.2.1.3). Catalysed by aldehyde dehydrogenase (NAD+): Q4V64_06150, Q4V64_06290, Q4V64_10535, Q4V64_14375, Q4V64_14705, Q4V64_29530, Q4V64_32880, Q4V64_44985, Q4V64_51135, Q4V64_51460.
- L-Aspartate <=> (2S)-2-Nitrobutanedioate. L-Aspartate + 3 NADPH + 3 H+ + 3 Oxygen <=> (2S)-2-Nitrobutanedioate + 3 NADP+ + 4 H2O (R12907, EC 1.14.13.248). Catalysed by L-aspartate N-monooxygenase (nitrosuccinate-forming): Q4V64_14890.
- 8-Amino-7-(carboxyamino)nonanoate <=> Dethiobiotin. 8-Amino-7-(carboxyamino)nonanoate + ATP <=> Dethiobiotin + ADP + Orthophosphate (R12934, EC 6.3.3.3). Catalysed by dethiobiotin synthetase: bioD.
- D-Glucose 1-phosphate <=> CDP-glucose. CTP + D-Glucose 1-phosphate <=> Diphosphate + CDP-glucose (R00956, EC 2.7.7.33). Catalysed by glucose-1-phosphate cytidylyltransferase: Q4V64_05970.
- UDP-N-acetyl-alpha-D-glucosamine <=> UDP-N-acetyl-2-amino-2-deoxy-D-glucuronate. UDP-N-acetyl-alpha-D-glucosamine + 2 NAD+ + H2O <=> UDP-N-acetyl-2-amino-2-deoxy-D-glucuronate + 2 NADH + 2 H+ (R00421, EC 1.1.1.136). Catalysed by UDP-N-acetyl-D-glucosamine dehydrogenase: Q4V64_31660, Q4V64_39805.
- Decaprenol phosphate + UDP-N-acetyl-D-glucosamine <=> GlcNAc-pyrophosphoryldecaprenol. UDP-N-acetyl-D-glucosamine + Decaprenol phosphate <=> UMP + GlcNAc-pyrophosphoryldecaprenol (R12075, EC 2.7.8.35). Catalysed by UDP-GlcNAc:undecaprenyl-phosphate/decaprenyl-phosphate GlcNAc-1-phosphate transferase: Q4V64_28220, Q4V64_35980.
- 1D-myo-Inositol 3-phosphate <=> myo-Inositol. 1D-myo-Inositol 3-phosphate + H2O <=> myo-Inositol + Orthophosphate (R01187, EC 3.1.3.25). Catalysed by myo-inositol-1(or 4)-monophosphatase: Q4V64_39095.
- L-Tyrosine <=> 3,4-Dihydroxy-L-phenylalanine. L-Tyrosine + Oxygen <=> 3,4-Dihydroxy-L-phenylalanine + H2O (R00731, EC 1.14.18.1). Catalysed by tyrosinase: Q4V64_17745.
- 1-Acyl-sn-glycerol 3-phosphate <=> Phosphatidate. Phosphatidate + CoA <=> 1-Acyl-sn-glycerol 3-phosphate + Acyl-CoA (R02241, EC 2.3.1.51). Catalysed by 1-acyl-sn-glycerol-3-phosphate acyltransferase: Q4V64_06800, Q4V64_09600, Q4V64_10875, Q4V64_13250, Q4V64_42110.
- 1,2-Diacyl-sn-glycerol <=> Triacylglycerol. Triacylglycerol + CoA <=> 1,2-Diacyl-sn-glycerol + Acyl-CoA (R02251, EC 2.3.1.20). Catalysed by wax synthase / diacylglycerol O-acyltransferase: Q4V64_00235, Q4V64_05495, Q4V64_07465, Q4V64_15565, Q4V64_15580; diacylglycerol O-acyltransferase / trehalose O-mycolyltransferase / mycolyltransferase Ag85: Q4V64_17690.
- 2-Hydroxy-5-methyl-1-naphthoate <=> 2,7-Dihydroxy-5-methyl-1-naphthoate. 2-Hydroxy-5-methyl-1-naphthoate + 2 Reduced ferredoxin + 2 H+ + Oxygen <=> 2,7-Dihydroxy-5-methyl-1-naphthoate + 2 Oxidized ferredoxin + H2O (R10796, EC 1.14.15.31). Catalysed by 2-hydroxy-5-methyl-1-naphthoate 7-hydroxylase: Q4V64_52425.
- (S)-beta-Tyrosyl-[pcp] <=> (S)-3-Chloro-beta-tyrosyl-[pcp]. (S)-beta-Tyrosyl-[pcp] + FADH2 + Cl- + Oxygen + H+ <=> (S)-3-Chloro-beta-tyrosyl-[pcp] + FAD + 2 H2O (R11368, EC 1.14.19.-). Catalysed by FAD-dependent halogenase: Q4V64_49195.
- cis-4-Hydroxy-D-proline <=> 1-Pyrroline-4-hydroxy-2-carboxylate. cis-4-Hydroxy-D-proline + Acceptor <=> 1-Pyrroline-4-hydroxy-2-carboxylate + Reduced acceptor (R11428, EC 1.5.99.-). Catalysed by D-hydroxyproline dehydrogenase subunit beta: Q4V64_46580; D-hydroxyproline dehydrogenase subunit alpha: Q4V64_46590.
- 1-Pyrroline-4-hydroxy-2-carboxylate <=> 2,5-Dioxopentanoate. 1-Pyrroline-4-hydroxy-2-carboxylate + H2O <=> 2,5-Dioxopentanoate + Ammonia (R02280, EC 3.5.4.22). Catalysed by 1-pyrroline-4-hydroxy-2-carboxylate deaminase: Q4V64_46595.
- 2,5-Dioxopentanoate <=> 2-Oxoglutarate. 2,5-Dioxopentanoate + NADP+ + H2O <=> 2-Oxoglutarate + NADPH + H+ (R00264, EC 1.2.1.3). Catalysed by aldehyde dehydrogenase (NAD+): Q4V64_06150, Q4V64_06290, Q4V64_10535, Q4V64_14375, Q4V64_14705, Q4V64_29530, Q4V64_32880, Q4V64_44985, Q4V64_51135, Q4V64_51460.
- L-Lysine <=> N6-Hydroxy-L-lysine. L-Lysine + Oxygen + NADPH + H+ <=> N6-Hydroxy-L-lysine + NADP+ + H2O (R00448, EC 1.14.13.59). Catalysed by lysine N6-hydroxylase: Q4V64_41730.
- Prephenate <=> 3-(4-Hydroxyphenyl)pyruvate. Prephenate + NAD+ <=> 3-(4-Hydroxyphenyl)pyruvate + CO2 + NADH + H+ (R01728, EC 1.3.1.12). Catalysed by prephenate dehydrogenase: Q4V64_04830, Q4V64_10885.
- Pectin <=> Pectate. Pectin + n H2O <=> n Methanol + Pectate (R02362, EC 3.1.1.11). Catalysed by pectinesterase: Q4V64_11730, Q4V64_11750, Q4V64_24055.
- (R)-2-Aza-beta-tyrosyl-[pcp] <=> (R)-2-Aza-3-chloro-beta-tyrosyl-[pcp]. (R)-2-Aza-beta-tyrosyl-[pcp] + FADH2 + Cl- + Oxygen + H+ <=> (R)-2-Aza-3-chloro-beta-tyrosyl-[pcp] + FAD + 2 H2O (R11393, EC 1.14.19.-). Catalysed by FAD-dependent halogenase: Q4V64_49195.
- L-Arogenate <=> L-Phenylalanine. L-Arogenate <=> L-Phenylalanine + H2O + CO2 (R00691, EC 4.2.1.51). Catalysed by prephenate dehydratase: pheA, Q4V64_42300.
- N-Acetyl-D-mannosamine <=> N-Acetylneuraminate. N-Acetylneuraminate + Orthophosphate <=> N-Acetyl-D-mannosamine + Phosphoenolpyruvate + H2O (R01804, EC 2.5.1.56). Catalysed by N-acetylneuraminate synthase: Q4V64_32670.
- L-Glutamate 5-semialdehyde <=> L-Glutamate. L-Glutamate 5-semialdehyde + NADP+ + H2O <=> L-Glutamate + NADPH + H+ (R13148, EC 1.2.1.88). Catalysed by 1-pyrroline-5-carboxylate dehydrogenase: pruA (Q4V64_37310).
- O-Acetyl-L-serine + Hydrogen sulfide <=> L-Cysteine. O-Acetyl-L-serine + Hydrogen sulfide <=> L-Cysteine + Acetate (R00897, EC 2.5.1.47). Catalysed by cysteine synthase: Q4V64_49740.
- Starch <=> D-Glucose 1-phosphate. Starch + Orthophosphate <=> Amylose + D-Glucose 1-phosphate (R02111, EC 2.4.1.1). Catalysed by glycogen phosphorylase: Q4V64_36530; 4-alpha-glucanotransferase: malQ (Q4V64_17225).
- GDP-4-dehydro-6-deoxy-D-mannose <=> GDP-L-fucose. GDP-L-fucose + NADP+ <=> GDP-4-dehydro-6-deoxy-D-mannose + NADPH + H+ (R05692, EC 1.1.1.271). Catalysed by GDP-L-fucose synthase: Q4V64_28975.
- UDP-alpha-D-galactose <=> UDP-alpha-D-galactofuranose (R00505, EC 5.4.99.9). Catalysed by UDP-galactopyranose mutase: Q4V64_28940.
- Hexadecanoic acid <=> Palmitoyl-CoA. ATP + Hexadecanoic acid + CoA <=> AMP + Palmitoyl-CoA + Diphosphate (R01280, EC 6.2.1.3). Catalysed by long-chain-fatty-acid---CoA ligase: Q4V64_10380, Q4V64_13295, Q4V64_16475, Q4V64_30475, Q4V64_44465, Q4V64_45925, Q4V64_49170, Q4V64_51630, Q4V64_52220.
- Ubiquinone + NADH + H+ => Ubiquinol + NAD+. Ubiquinone + NADH + H+ + 4 H+ <=> Ubiquinol + NAD+ + 4 H+ (R11945, EC 7.1.1.2). Catalysed by NADH-quinone oxidoreductase subunit A: Q4V64_04685, Q4V64_30625, Q4V64_30925; NADH-quinone oxidoreductase subunit B: Q4V64_30630, Q4V64_30930; NADH-quinone oxidoreductase subunit C: Q4V64_30635, Q4V64_30935; NADH-quinone oxidoreductase subunit D: Q4V64_29720, Q4V64_30640; NADH-quinone oxidoreductase subunit E: nuoE (Q4V64_30645); NADH-quinone oxidoreductase subunit F: nuoF (Q4V64_30650), Q4V64_43540, Q4V64_45980; NADH-quinone oxidoreductase subunit G: Q4V64_30655; NADH-quinone oxidoreductase subunit H: Q4V64_04700, nuoH (Q4V64_30660), Q4V64_30940; NADH-quinone oxidoreductase subunit I: nuoI (Q4V64_30665), Q4V64_30945; NADH-quinone oxidoreductase subunit J: Q4V64_04705, Q4V64_30670, Q4V64_30950; NADH-quinone oxidoreductase subunit K: nuoK (Q4V64_30675), nuoK (Q4V64_30955); NADH-quinone oxidoreductase subunit L: Q4V64_04715, nuoL (Q4V64_30680), Q4V64_30960; NADH-quinone oxidoreductase subunit M: Q4V64_04720, Q4V64_30685, Q4V64_30965; NADH-quinone oxidoreductase subunit N: Q4V64_04725, nuoN (Q4V64_30690), Q4V64_30970; NAD(P)H-quinone oxidoreductase subunit 4L: nuoK (Q4V64_04710).
- D-Ribose 5-phosphate <=> 5-Phospho-alpha-D-ribose 1-diphosphate. ATP + D-Ribose 5-phosphate <=> AMP + 5-Phospho-alpha-D-ribose 1-diphosphate (R01049, EC 2.7.6.1). Catalysed by ribose-phosphate pyrophosphokinase: Q4V64_03485, Q4V64_20985.
- D-Ribose 5-phosphate + D-Glyceraldehyde 3-phosphate + L-Glutamine <=> Pyridoxal phosphate. D-Ribose 5-phosphate + D-Glyceraldehyde 3-phosphate + L-Glutamine <=> Pyridoxal phosphate + L-Glutamate + 3 H2O + Orthophosphate (R10089, EC 4.3.3.6). Catalysed by pyridoxal 5'-phosphate synthase pdxS subunit: pdxS (Q4V64_09320); pyridoxal 5'-phosphate synthase pdxT subunit: pdxT (Q4V64_09315).
- 2-Oxoadipate <=> Glutaryl-CoA. 2-Oxoadipate + CoA + NAD+ <=> Glutaryl-CoA + CO2 + NADH + H+ (R01933, EC 1.2.1.-). Catalysed by dihydrolipoyl dehydrogenase: lpdA.
- 3-Dehydroshikimate <=> 3,4-Dihydroxybenzoate. 3-Dehydroshikimate <=> 3,4-Dihydroxybenzoate + H2O (R01627, EC 4.2.1.118). Catalysed by 3-dehydroshikimate dehydratase: Q4V64_46310.
- Cadaverine <=> N-Hydroxycadaverine. Cadaverine + FADH2 + Oxygen <=> N-Hydroxycadaverine + FAD + H2O (R13598, EC 1.14.13.-). Catalysed by putrescine/cadaverine/1,3-diaminopropane N-hydroxylase: Q4V64_12630, Q4V64_18445.
- Malonyl-[acyl-carrier protein] + Hexadecanoyl-[acp] <=> 3-Oxostearoyl-[acp]. Hexadecanoyl-[acp] + Malonyl-[acyl-carrier protein] <=> 3-Oxostearoyl-[acp] + Acyl-carrier protein + CO2 (R07762, EC 2.3.1.179). Catalysed by 3-oxoacyl-[acyl-carrier-protein] synthase II: fabF, Q4V64_15575, Q4V64_36880, Q4V64_36890.
- 3-Oxostearoyl-[acp] <=> (3R)-3-Hydroxyoctadecanoyl-[acyl-carrier protein]. 3-Oxostearoyl-[acp] + NADPH + H+ <=> (3R)-3-Hydroxyoctadecanoyl-[acyl-carrier protein] + NADP+ (R07763, EC 1.1.1.100). Catalysed by 3-oxoacyl-[acyl-carrier protein] reductase: Q4V64_05680, Q4V64_06300, Q4V64_06310, Q4V64_06335, Q4V64_06425, Q4V64_07525, fabG, Q4V64_11335, Q4V64_12710, Q4V64_27155, Q4V64_38540, Q4V64_42205, Q4V64_51545.
- (3R)-3-Hydroxyoctadecanoyl-[acyl-carrier protein] <=> (2E)-Octadecenoyl-[acp]. (3R)-3-Hydroxyoctadecanoyl-[acyl-carrier protein] <=> (2E)-Octadecenoyl-[acp] + H2O (R07764, EC 2.3.1.-, 4.2.1.-). Catalysed by 3-hydroxyacyl-[acyl-carrier-protein] dehydratase: Q4V64_36910, Q4V64_36915.
- (2E)-Octadecenoyl-[acp] <=> Octadecanoyl-[acyl-carrier protein]. (2E)-Octadecenoyl-[acp] + NADH + H+ <=> Octadecanoyl-[acyl-carrier protein] + NAD+ (R07765, EC 1.3.1.9). Catalysed by enoyl-[acyl-carrier protein] reductase II: Q4V64_01515.
- Retinol <=> Retinal. Retinol + NAD+ <=> Retinal + NADH + H+ (R02124, EC 1.1.1.1). Catalysed by alcohol dehydrogenase: Q4V64_45135; S-(hydroxymethyl)glutathione dehydrogenase / alcohol dehydrogenase: Q4V64_10530, Q4V64_14595; alcohol dehydrogenase, propanol-preferring: Q4V64_05175, Q4V64_49150, Q4V64_51955.
- CoA <=> Acyl-carrier protein. CoA + Apo-[acyl-carrier protein] <=> Adenosine 3',5'-bisphosphate + Acyl-carrier protein (R01625, EC 2.7.8.7, 2.7.8.-). Catalysed by holo-[acyl-carrier protein] synthase: Q4V64_31435; enterobactin synthetase component D / holo-[acyl-carrier protein] synthase: Q4V64_46550; 4'-phosphopantetheinyl transferase: Q4V64_22365, Q4V64_39285, Q4V64_42675, Q4V64_47740.
- Hexadecanoyl-[acp] <=> Hexadecenoyl-[acyl-carrier protein]. Hexadecanoyl-[acp] + 2 Reduced ferredoxin + Oxygen + 2 H+ <=> Hexadecenoyl-[acyl-carrier protein] + 2 Oxidized ferredoxin + 2 H2O (R08161, EC 1.14.19.2). Catalysed by acyl-[acyl-carrier protein] desaturase: Q4V64_46865.
- Acetoacetyl-CoA <=> Acetoacetate. ATP + Acetoacetate + CoA <=> AMP + Diphosphate + Acetoacetyl-CoA (R01357, EC 6.2.1.16). Catalysed by acetoacetyl-CoA synthetase: Q4V64_08595, Q4V64_39325, Q4V64_50600.
- Acetoacetyl-CoA <=> (S)-3-Hydroxybutanoyl-CoA. (S)-3-Hydroxybutanoyl-CoA + NADP+ <=> Acetoacetyl-CoA + NADPH + H+ (R01976, EC 1.1.1.157). Catalysed by 3-hydroxybutyryl-CoA dehydrogenase: Q4V64_04640, Q4V64_09760, Q4V64_26145, Q4V64_36080, Q4V64_44195, Q4V64_44560, Q4V64_45030, Q4V64_45350, Q4V64_50060.
- (S)-3-Hydroxybutanoyl-CoA <=> (R)-3-Hydroxybutanoyl-CoA (R03276, EC 5.1.2.3). Catalysed by 3-hydroxyacyl-CoA dehydrogenase / enoyl-CoA hydratase / 3-hydroxybutyryl-CoA epimerase: Q4V64_46950.
- Butanoyl-CoA <=> Crotonoyl-CoA. Butanoyl-CoA + NADP+ <=> Crotonoyl-CoA + NADPH + H+ (R09738, EC 1.3.1.86). Catalysed by crotonyl-CoA reductase: ccrA (Q4V64_17695), ccrA (Q4V64_44555), ccrA (Q4V64_45340).
- 3-Oxopropanoate <=> beta-Alanine. beta-Alanine + 2-Oxoglutarate <=> 3-Oxopropanoate + L-Glutamate (R00908, EC 2.6.1.19, 2.6.1.55). Catalysed by 4-aminobutyrate aminotransferase: Q4V64_44110, Q4V64_49415; 4-aminobutyrate aminotransferase / (S)-3-amino-2-methylpropionate transaminase / 5-aminovalerate transaminase: gabT; taurine---2-oxoglutarate transaminase: Q4V64_28595, Q4V64_44285.
- Propanoyl-CoA <=> Propanoyl phosphate. Propanoyl-CoA + Orthophosphate <=> Propanoyl phosphate + CoA (R00921, EC 2.3.1.8). Catalysed by phosphate acetyltransferase: pta.
- Methylmalonate <=> (R)-Methylmalonyl-CoA. Methylmalonate + CoA + ATP <=> (R)-Methylmalonyl-CoA + AMP + Diphosphate (R03383, EC 6.2.1.-). Catalysed by malonyl-CoA/methylmalonyl-CoA synthetase: Q4V64_15515.
- Propanoyl-CoA <=> 2-Methylacetoacetyl-CoA. Propanoyl-CoA + Acetyl-CoA <=> CoA + 2-Methylacetoacetyl-CoA (R00927, EC 2.3.1.16). Catalysed by acetyl-CoA acyltransferase: Q4V64_12700, Q4V64_14815, Q4V64_07680, Q4V64_39830, Q4V64_51505.
- Propanoyl-CoA <=> Enzyme N6-(S-propyldihydrolipoyl)lysine. Propanoyl-CoA + Enzyme N6-(dihydrolipoyl)lysine <=> CoA + Enzyme N6-(S-propyldihydrolipoyl)lysine (R10998, EC 2.3.1.168). Catalysed by 2-oxoisovalerate dehydrogenase E2 component (dihydrolipoyl transacylase): Q4V64_26170, Q4V64_26275, Q4V64_47550.
- 2-Chloro-3-oxoadipate <=> 2,5-Dichloro-4-oxohex-2-enedioate. 2,5-Dichloro-4-oxohex-2-enedioate + 2 NADH + 2 H+ <=> 2-Chloro-3-oxoadipate + Hydrochloric acid + 2 NAD+ (R06848, EC 1.3.1.32). Catalysed by maleylacetate reductase: Q4V64_04035, Q4V64_33930, Q4V64_47930.
- 2,5-Dichloro-4-oxohex-2-enedioate <=> 2,5-Dichloro-carboxymethylenebut-2-en-4-olide. 2,5-Dichloro-carboxymethylenebut-2-en-4-olide + H2O <=> 2,5-Dichloro-4-oxohex-2-enedioate (R06835, EC 3.1.1.45). Catalysed by carboxymethylenebutenolidase: Q4V64_00475, Q4V64_01400, Q4V64_39585, Q4V64_52400.
- Fumarate <=> L-Aspartate. L-Aspartate <=> Fumarate + Ammonia (R00490, EC 4.3.1.1). Catalysed by aspartate ammonia-lyase: aspA (Q4V64_50205).
- L-Glutamate <=> L-Glutamine. L-Glutamine + H2O <=> L-Glutamate + Ammonia (R00256, EC 3.5.1.2, 6.3.5.5). Catalysed by glutaminase: Q4V64_50210; carbamoyl-phosphate synthase large subunit: carB; carbamoyl-phosphate synthase small subunit: carA; phosphoribosylformylglycinamidine synthase subunit PurQ / glutaminase: purQ.
- L-Glutamate <=> D-Glutamate (R00260, EC 5.1.1.3). Catalysed by glutamate racemase: Q4V64_49790.
- 2-Oxoglutarate <=> L-Glutamate. 2 L-Glutamate + NADP+ <=> L-Glutamine + 2-Oxoglutarate + NADPH + H+ (R00114, EC 1.4.1.13). Catalysed by glutamate synthase (NADPH) large chain: gltB; glutamate synthase (NADPH) small chain: Q4V64_12335, Q4V64_12745.
- L-Glutamate <=> (S)-1-Pyrroline-5-carboxylate. (S)-1-Pyrroline-5-carboxylate + NAD+ + 2 H2O <=> L-Glutamate + NADH + H+ (R00707, EC 1.2.1.88). Catalysed by 1-pyrroline-5-carboxylate dehydrogenase: pruA.
- 2-Oxoglutarate <=> L-Glutamate. L-Glutamate + NAD+ + H2O <=> 2-Oxoglutarate + Ammonia + NADH + H+ (R00243, EC 1.4.1.2, 1.4.1.3). Catalysed by glutamate dehydrogenase (NAD(P)+): Q4V64_07925, Q4V64_47190; glutamate dehydrogenase: Q4V64_19960.
- Glycine + 2-Oxoglutarate <=> Glyoxylate + L-Glutamate. Glycine + H2O + Oxygen <=> Glyoxylate + Ammonia + Hydrogen peroxide (R00366, EC 1.4.3.3). Catalysed by D-amino-acid oxidase: Q4V64_46990.
- Glyoxylate <=> 2-Hydroxy-3-oxopropanoate. 2 Glyoxylate <=> 2-Hydroxy-3-oxopropanoate + CO2 (R00013, EC 4.1.1.47). Catalysed by tartronate-semialdehyde synthase: gcl (Q4V64_41615).
- Glyoxylate <=> Glycolate. Glycolate + NADP+ <=> Glyoxylate + NADPH + H+ (R00465, EC 1.1.1.79). Catalysed by glyoxylate/hydroxypyruvate/2-ketogluconate reductase: Q4V64_52785.
- (4R)-4-Hydroxy-2-oxoglutarate <=> L-erythro-4-Hydroxyglutamate. L-erythro-4-Hydroxyglutamate + 2-Oxoglutarate <=> (4R)-4-Hydroxy-2-oxoglutarate + L-Glutamate (R05052, EC 2.6.1.1). Catalysed by aspartate aminotransferase: Q4V64_31075.
- L-erythro-4-Hydroxyglutamate <=> L-1-Pyrroline-3-hydroxy-5-carboxylate. L-1-Pyrroline-3-hydroxy-5-carboxylate + NAD+ + 2 H2O <=> L-erythro-4-Hydroxyglutamate + NADH + H+ (R04444, EC 1.2.1.88). Catalysed by 1-pyrroline-5-carboxylate dehydrogenase: pruA.
- L-erythro-4-Hydroxyglutamate <=> L-1-Pyrroline-3-hydroxy-5-carboxylate. L-1-Pyrroline-3-hydroxy-5-carboxylate + NADP+ + 2 H2O <=> L-erythro-4-Hydroxyglutamate + NADPH + H+ (R04445, EC 1.2.1.88). Catalysed by 1-pyrroline-5-carboxylate dehydrogenase: pruA.
- L-erythro-4-Hydroxyglutamate <=> L-4-Hydroxyglutamate semialdehyde. L-erythro-4-Hydroxyglutamate + NADH + H+ <=> L-4-Hydroxyglutamate semialdehyde + NAD+ + H2O (R05051, EC 1.2.1.88). Catalysed by 1-pyrroline-5-carboxylate dehydrogenase: pruA.
- Glyoxylate <=> Glycolate. Glycolate + Acceptor <=> Glyoxylate + Reduced acceptor (R00476, EC 1.1.99.14). Catalysed by glycolate dehydrogenase FAD-linked subunit: Q4V64_19500.
- Hydroxypyruvate <=> 2-Hydroxy-3-oxopropanoate (R01394, EC 5.3.1.22). Catalysed by hydroxypyruvate isomerase: Q4V64_41635.
- Glycine <=> L-2-Amino-3-oxobutanoic acid. Acetyl-CoA + Glycine <=> CoA + L-2-Amino-3-oxobutanoic acid (R00371, EC 2.3.1.29). Catalysed by glycine C-acetyltransferase: Q4V64_47245.
- Glycine <=> L-Threonine. L-Threonine <=> Glycine + Acetaldehyde (R00751, EC 4.1.2.48). Catalysed by threonine aldolase: Q4V64_48685.
- L-Threonine <=> L-2-Amino-3-oxobutanoic acid. L-Threonine + NAD+ <=> L-2-Amino-3-oxobutanoic acid + NADH + H+ (R01465, EC 1.1.1.103). Catalysed by threonine 3-dehydrogenase: tdh (Q4V64_47240).
- Ammonia <=> Carbamoyl phosphate. ATP + Ammonia + HCO3- <=> ADP + Carbamoyl phosphate + H2O (R00150, EC 2.7.2.2). Catalysed by carbamate kinase: Q4V64_05140.
- L-Aspartate <=> D-Aspartate (R00491, EC 5.1.1.13). Catalysed by aspartate racemase: Q4V64_45685.
- (S)-Lactate <=> Acetate. (S)-Lactate + Oxygen <=> Acetate + CO2 + H2O (R00319, EC 1.13.12.4). Catalysed by lactate 2-monooxygenase: Q4V64_03240, Q4V64_24540.
- Acetate <=> Acetyl-CoA. ATP + Acetate + CoA <=> ADP + Acetyl-CoA + Orthophosphate (R00229, EC 6.2.1.13). Catalysed by acetate---CoA ligase (ADP-forming): Q4V64_05795, Q4V64_22750.
- Acetate <=> Acetyl adenylate. ATP + Acetate <=> Diphosphate + Acetyl adenylate (R00316, EC 6.2.1.1). Catalysed by acetyl-CoA synthetase: acs, Q4V64_41595, acsA.
- Acetyl adenylate <=> Acetyl-CoA. Acetyl adenylate + CoA <=> AMP + Acetyl-CoA (R00236, EC 6.2.1.1). Catalysed by acetyl-CoA synthetase: acs, Q4V64_41595, acsA.
- Acetaldehyde <=> Acetate. Acetaldehyde + NAD+ + H2O <=> Acetate + NADH + H+ (R00710, EC 1.2.1.3). Catalysed by aldehyde dehydrogenase (NAD+): Q4V64_06150, Q4V64_06290, Q4V64_10535, Q4V64_14375, Q4V64_14705, Q4V64_29530, Q4V64_32880, Q4V64_44985, Q4V64_51135, Q4V64_51460.
- Acetaldehyde <=> Acetate. Acetaldehyde + NADP+ + H2O <=> Acetate + NADPH + H+ (R00711, EC 1.2.1.-). Catalysed by aldehyde dehydrogenase: Q4V64_48015.
- Acetyl phosphate <=> Acetate. Acetyl phosphate + H2O <=> Acetate + Orthophosphate (R00317, EC 3.6.1.7). Catalysed by acylphosphatase: Q4V64_37680.
- Pyruvate <=> Acetyl-CoA. Acetyl-CoA + Formate <=> CoA + Pyruvate (R00212, EC 2.3.1.54). Catalysed by formate C-acetyltransferase: pflB (Q4V64_05135).
- Pyruvate <=> (R)-Lactate. (R)-Lactate + NAD+ <=> Pyruvate + NADH + H+ (R00704, EC 1.1.1.28). Catalysed by D-lactate dehydrogenase: Q4V64_13230.
- Pyruvate <=> L-Cysteine. L-Cysteine + H2O <=> Hydrogen sulfide + Pyruvate + Ammonia (R00782, EC 4.4.1.1, 4.4.1.13). Catalysed by cystathionine gamma-lyase: Q4V64_25670; cysteine-S-conjugate beta-lyase: Q4V64_02910.
- L-Cystine <=> Thiocysteine. L-Cystine + H2O <=> Pyruvate + Ammonia + Thiocysteine (R02408, EC 4.4.1.1, 4.4.1.13). Catalysed by cystathionine gamma-lyase: Q4V64_25670; cysteine-S-conjugate beta-lyase: Q4V64_02910.
- L-Cysteate <=> 3-Sulfopyruvate. L-Cysteate + 2-Oxoglutarate <=> 3-Sulfopyruvate + L-Glutamate (R02433, EC 2.6.1.1). Catalysed by aspartate aminotransferase: Q4V64_31075.
- D-Alanine <=> D-Alanyl-D-alanine. ATP + 2 D-Alanine <=> ADP + Orthophosphate + D-Alanyl-D-alanine (R01150, EC 6.3.2.4). Catalysed by D-alanine-D-alanine ligase: Q4V64_37585.
- Pyruvate <=> Mercaptopyruvate. Mercaptopyruvate + Thioredoxin <=> Hydrogen sulfide + Pyruvate + Thioredoxin disulfide (R03105, EC 2.8.1.2). Catalysed by thiosulfate/3-mercaptopyruvate sulfurtransferase: Q4V64_23960, Q4V64_39070, Q4V64_50125.
- Pyruvate <=> Acetate. Pyruvate + Ubiquinone + H2O <=> Acetate + Ubiquinol + CO2 (R03145, EC 1.2.5.1). Catalysed by pyruvate dehydrogenase (quinone): Q4V64_45695, Q4V64_52710.
- 3-Sulfinylpyruvate <=> 3-Sulfino-L-alanine. 3-Sulfino-L-alanine + 2-Oxoglutarate <=> 3-Sulfinylpyruvate + L-Glutamate (R02619, EC 2.6.1.1). Catalysed by aspartate aminotransferase: Q4V64_31075.
- L-Cysteine + [Enzyme]-cysteine <=> [Enzyme]-S-sulfanylcysteine. [Enzyme]-cysteine + L-Cysteine <=> [Enzyme]-S-sulfanylcysteine + L-Alanine (R07460, EC 2.8.1.7). Catalysed by cysteine desulfurase: Q4V64_13430, Q4V64_37060.
- 3-Sulfino-L-alanine <=> Hypotaurine. 3-Sulfino-L-alanine <=> Hypotaurine + CO2 (R02466, EC 4.1.1.15). Catalysed by glutamate decarboxylase: Q4V64_29605.
- Taurine <=> L-Cysteate. L-Cysteate <=> Taurine + CO2 (R01682, EC 4.1.1.15). Catalysed by glutamate decarboxylase: Q4V64_29605.
- Taurine <=> Sulfoacetaldehyde. Taurine + 2-Oxoglutarate <=> Sulfoacetaldehyde + L-Glutamate (R01684, EC 2.6.1.55). Catalysed by taurine---2-oxoglutarate transaminase: Q4V64_28595, Q4V64_44285.
- Mercaptopyruvate <=> L-Cysteine. L-Cysteine + 2-Oxoglutarate <=> Mercaptopyruvate + Glutamate (R00896, EC 2.6.1.1). Catalysed by aspartate aminotransferase: Q4V64_31075.
- Phosphoenolpyruvate <=> Pyruvate. Nucleoside triphosphate + Pyruvate <=> NDP + Phosphoenolpyruvate (R02320, EC 2.7.1.40). Catalysed by pyruvate kinase: pyk.
- Phosphoenolpyruvate <=> Enolpyruvoyl-2-diphospho-5'-guanosine. Phosphoenolpyruvate + GTP <=> Enolpyruvoyl-2-diphospho-5'-guanosine + Diphosphate (R12646, EC 2.7.7.105). Catalysed by 2-phospho-L-lactate/phosphoenolpyruvate guanylyltransferase: cofC.
- Enolpyruvoyl-2-diphospho-5'-guanosine <=> Dehydro coenzyme F420-0. Enolpyruvoyl-2-diphospho-5'-guanosine + 7,8-Didemethyl-8-hydroxy-5-deazariboflavin <=> GMP + Dehydro coenzyme F420-0 (R12648, EC 2.7.8.28). Catalysed by LPPG:FO 2-phospho-L-lactate transferase: cofD.
- Dehydro coenzyme F420-0 <=> Coenzyme F420-0. Coenzyme F420-0 + FMN <=> Dehydro coenzyme F420-0 + Reduced FMN (R12720, EC 1.3.8.17). Catalysed by dehydro coenzyme F420 reductase / coenzyme F420-0:L-glutamate ligase / coenzyme F420-1:gamma-L-glutamate ligase: Q4V64_20170.
- Oxaloacetate <=> L-Aspartate. L-Aspartate + H2O + Oxygen <=> Oxaloacetate + Ammonia + Hydrogen peroxide (R00357, EC 1.4.3.16). Catalysed by L-aspartate oxidase: Q4V64_29755.
- 2-Oxoglutarate <=> Succinyl-CoA. 2-Oxoglutarate + CoA + NAD+ <=> Succinyl-CoA + CO2 + NADH + H+ (R08549, EC 1.2.1.105). Catalysed by dihydrolipoyl dehydrogenase: lpdA; multifunctional 2-oxoglutarate metabolism enzyme: Q4V64_35245.
- D-Glutamate <=> D-Glutamine. D-Glutamine + H2O <=> D-Glutamate + Ammonia (R01579, EC 3.5.1.2). Catalysed by glutaminase: Q4V64_50210; phosphoribosylformylglycinamidine synthase subunit PurQ / glutaminase: purQ.

Name of this pathway: Metabolic pathways - Streptomyces sp. NL15-2K
KEGG pathway kbu01100
